One carbon pool by folate in Borreliella burgdorferi
Subsystem of 139.96 (emmamglass/Bacterial_Pathogens_GENRE_Database), a genome-scale metabolic model of Borreliella burgdorferi. It holds 3 reactions and 4 genes.
The model file names no subsystems; reactions are grouped by the subsystem or pathway that their identifiers have in BiGG, VMH, KEGG or MetaCyc, so a group may be only a fragment of its pathway.
The model names genes by KEGG entries, such as srb:P148_SR1C001G0826. These are probably homologs, not this organism's own genes.

1. 10-Formyltetrahydrofolate:L-methionyl-tRNA N-formyltransferase (rxn30128_c), EC 2.1.2.9
   10-Formyltetrahydrofolate + L-Methionyl-tRNA ⇌ N-Formylmethionyl-tRNA + H+ + Tetrahydrofolate  (cytosol)
   Genes: srb:P148_SR1C001G0826 or bbn:BbuN40_0064 or eat:EAT1b_2867

2. Methenyltetrahydrofolate Cyclohydrolase (rxn35246_c), EC 3.5.4.9
   H+ + 10-Formyltetrahydrofolate ⇌ 5-10-Methenyltetrahydrofolate + H2O  (cytosol)
   Genes: bbz:BbuZS7_0026

3. Methylenetetrahydrofolate Dehydrogenase (Nadp+) (rxn32777_c), EC 1.5.1.5
   NADPH + 5-10-Methenyltetrahydrofolate ⇌ NADP + 5-10-Methylenetetrahydrofolate  (cytosol)
   Genes: bbz:BbuZS7_0026